AGORA 1.03 Campylobacter jejuni jejuni ICDCCJ07004: CoA synthesis
Organism: Campylobacter jejuni jejuni ICDCCJ07004
10 reactions and 9 genes.

1. acyl-carrier protein synthase, EC 2.7.8.7
   apoprotein + CoA => acyl carrier protein + H+ + adenosine 3,5-bismonophosphate(4-)  (cytosol)
   Genes: 6666666.58937.peg.1573

2. 3-methyl-2-oxobutanoate hydroxymethyltransferase, EC 2.1.2.11
   3-methyl-2-oxobutanoate + H2O + 5,10-Methylenetetrahydrofolate => 2-Dehydropantoate + 5,6,7,8-Tetrahydrofolate  (cytosol)
   Genes: 6666666.58937.peg.351

3. 2 dehydropantoate 2 reductase
   2-Dehydropantoate + H+ + NADPH <=> NADP+ + (R)-Pantoate  (cytosol)
   Genes: 6666666.58937.peg.683

4. pantothenate synthase, EC 6.3.2.1
   beta-alanine + ATP + (R)-Pantoate => AMP + H+ + (R)-Pantothenate + Diphosphate  (cytosol)
   Genes: 6666666.58937.peg.350

5. Pantothenate Kinase, EC 2.7.1.33
   ATP + (R)-Pantothenate => D-4-Phosphopantothenate + ADP + H+  (cytosol)
   Genes: 6666666.58937.peg.453

6. Phosphopantothenate-Cysteine Ligase, EC 6.3.2, 6.3.2.5
   D-4-Phosphopantothenate + ATP + L-cysteine => N-((R)-4-Phosphopantothenoyl)-L-cysteine + AMP + H+ + Diphosphate  (cytosol)
   Genes: 6666666.58937.peg.942 or 6666666.58937.peg.943

7. Phosphopantothenoylcysteine Decarboxylase, EC 4.1.1.36
   N-((R)-4-Phosphopantothenoyl)-L-cysteine + H+ => CO2 + Pantetheine 4-phosphate  (cytosol)
   Genes: (6666666.58937.peg.942 or 6666666.58937.peg.943) and (6666666.58937.peg.942 or 6666666.58937.peg.943)

8. Phosphopantetheine Adenylyltransferase (Ec 2.7.7.3)
   ATP + H+ + Pantetheine 4-phosphate => Dephospho-CoA + Diphosphate  (cytosol)
   Genes: 6666666.58937.peg.882

9. Dephospho Coenzyme A Kinase, EC 2.7.1.24
   ATP + Dephospho-CoA => ADP + CoA + H+  (cytosol)
   Genes: 6666666.58937.peg.1703

10. (R)-4-Phosphopantothenate:L-Cysteine Ligase Ec:6.3.2.5
   D-4-Phosphopantothenate + CTP + L-cysteine => N-((R)-4-Phosphopantothenoyl)-L-cysteine + CMP + H+ + Diphosphate  (cytosol)
   Genes: 6666666.58937.peg.942 or 6666666.58937.peg.943

Genes: 6666666.58937.peg.1573, 6666666.58937.peg.1703, 6666666.58937.peg.683, 6666666.58937.peg.351, 6666666.58937.peg.350, 6666666.58937.peg.453, 6666666.58937.peg.942, 6666666.58937.peg.943, 6666666.58937.peg.882